BiGGr 562_63049: Murein Recycling
Organism: Escherichia coli (genome 562.63049)
5 reactions and 5 genes.
The model file names no subsystems; reactions are grouped by the subsystem or pathway that their identifiers have in BiGG, VMH, KEGG or MetaCyc, so a group may be only a fragment of its pathway.

1. N-acetylglucosamine kinase (ACGAMK), EC 2.7.1.59
   N-acetyl-D-glucosamine + ATP(4-) → N-acetyl-D-glucosamine 6-phosphate(2-) + ADP(3-) + hydron  (cytosol)
   Genes: FCEPGJIK_03761

2. L-alanyl-gamma-glutamate epimerase (ALAGLUE), EC 5.1.1.20
   L-alanyl-D-glutamate(1-) ⇌ L-alanyl-L-glutamate(1-)  (cytosol)
   Genes: FCEPGJIK_03961

3. L-alanyl-gamma-L-glutamate peptidase (LALGP), EC 3.4.13.18
   L-alanyl-L-glutamate(1-) + H2O → L-alanine + L-glutamate(1-)  (cytosol)
   Genes: FCEPGJIK_00832

4. 1,6-anhydrous-N-Acetylmuramate kinase (ANHMK)
   1,6-anhydro-N-acetyl-beta-muramate + ATP(4-) + H2O → N-acetyl-beta-muramate 6-phosphate + ADP(3-) + hydron  (cytosol)
   Genes: FCEPGJIK_04194

5. D-alanine-D-alanine dipeptidase (ALAALAD), EC 3.4.13.22
   D-alanyl-D-alanine zwitterion + H2O → 2 D-alanine  (cytosol)
   Genes: FCEPGJIK_04070

Genes: FCEPGJIK_03761, FCEPGJIK_03961, FCEPGJIK_00832, FCEPGJIK_04194, FCEPGJIK_04070